Glycosylphosphatidylinositol (GPI)-anchor biosynthesis in Homo sapiens
Subsystem of blankName (saracardoso/Metabolic_Models), a genome-scale metabolic model of Homo sapiens. It holds 29 reactions and 25 genes.

1. MAR08379, EC 2.4.1.198
   PI pool + UDP-N-acetylglucosamine => H+ + N-acetyl-D-glucosaminylphosphatidylinositol + UDP  (cytosol)
   Genes: (PIGQ and PIGH and PIGC and PIGA) or HERC3 or PYURF or PIGP or PIGY
   KEGG R05916; MetaNetX MNXR102820

2. MAR08380, EC 3.5.1.89
   H2O + N-acetyl-D-glucosaminylphosphatidylinositol => 6-(alpha-D-glucosaminyl)-1-phosphatidyl-1D-myo-inositol + acetate  (cytosol)
   Genes: PIGL
   KEGG R05917; MetaNetX MNXR95257

3. MAR08381, EC 2.3.-.-
   6-(alpha-D-glucosaminyl)-1-phosphatidyl-1D-myo-inositol + palmitoyl-CoA => CoA + glucosaminyl-acylphosphatidylinositol  (cytosol)
   Genes: PIGW
   KEGG R05918; MetaNetX MNXR100415

4. MAR07185, EC 2.4.1.198
   PI pool + UDP-N-acetylglucosamine => H+ + N-acetyl-D-glucosaminylphosphatidylinositol + UDP  (endoplasmic reticulum)
   Genes: (PIGQ and PIGH and PIGC and PIGA) or HERC3 or PYURF or PIGP or PIGY
   KEGG R05916; MetaNetX MNXR109940 Closed in the default model.

5. MAR07186, EC 3.5.1.89
   H2O + N-acetyl-D-glucosaminylphosphatidylinositol => 6-(alpha-D-glucosaminyl)-1-phosphatidyl-1D-myo-inositol + acetate  (endoplasmic reticulum)
   Genes: PIGL
   KEGG R05917; MetaNetX MNXR109941 Closed in the default model.

6. MAR07187, EC 2.3.-.-
   6-(alpha-D-glucosaminyl)-1-phosphatidyl-1D-myo-inositol + palmitoyl-CoA => CoA + glucosaminyl-acylphosphatidylinositol  (endoplasmic reticulum)
   Genes: PIGW
   KEGG R05918; MetaNetX MNXR109942 Closed in the default model.

7. MAR08383, EC 2.4.1.-
   dolichyl-phosphate-D-mannose + glucosaminyl-acylphosphatidylinositol => dolichyl-phosphate + H+ + mgacpail heparan sulfate  (endoplasmic reticulum)
   Genes: PIGM and PIGX
   KEGG R05919; MetaNetX MNXR100422, MNXR109943

8. MAR08384, EC 2.4.1.-
   dolichyl-phosphate-D-mannose + mgacpail heparan sulfate => dolichyl-phosphate + H+ + m2gacpail heparan sulfate  (endoplasmic reticulum)
   Genes: PIGV
   KEGG R05921; MetaNetX MNXR100490, MNXR109945

9. MAR08385, EC 2.4.1.-
   dolichyl-phosphate-D-mannose + m2gacpail heparan sulfate => dolichyl-phosphate + H+ + m3gacpail heparan sulfate  (endoplasmic reticulum)
   Genes: PIGB
   KEGG R05922; MetaNetX MNXR100499, MNXR109946

10. MAR08393
   m3gacpail heparan sulfate + PE-LD pool => 1,2-diacylglycerol-LD-PE pool + em3gacpail heparan sulfate  (endoplasmic reticulum)
   Genes: PIGF or PIGO or PIGG
   KEGG R08107; MetaNetX MNXR100501, MNXR111686

11. MAR08395
   em3gacpail heparan sulfate + PE-LD pool => 1,2-diacylglycerol-LD-PE pool + emem2gacpail heparan sulfate  (endoplasmic reticulum)
   Genes: PIGF or PIGG

12. MAR08399, EC 2.7.-.-
   emem2gacpail heparan sulfate + PE-LD pool => 1,2-diacylglycerol-LD-PE pool + gpi heparan sulfate  (endoplasmic reticulum)
   Genes: PIGN

13. MAR08404
   glycophosphatidylinositol-(GPI)-anchored-protein-precursor + gpi heparan sulfate => gpi_prot heparan sulfate + gpi_sig  (endoplasmic reticulum)
   Genes: PIGS and PIGU and PIGT and PIGK and GPAA1
   MetaNetX MNXR100539

14. MAR08405, EC 3.1.-.-
   gpi_prot heparan sulfate + H2O => dgpi_prot heparan sulfate + H+ + palmitate  (endoplasmic reticulum)
   Genes: PGAP1
   MetaNetX MNXR100419

15. MAR08397, EC 2.7.-.-
   em3gacpail heparan sulfate + PE-LD pool => 1,2-diacylglycerol-LD-PE pool + em2emgacpail heparan sulfate  (endoplasmic reticulum)
   Genes: PIGN Closed in the default model.

16. MAR08390, EC 2.4.1.-
   dolichyl-phosphate-D-mannose + em2emgacpail heparan sulfate => dolichyl-phosphate + H+ + mem2emgacpail heparan sulfate  (endoplasmic reticulum)
   Genes: PIGZ
   MetaNetX MNXR100530 Closed in the default model.

17. MAR08407
   glycophosphatidylinositol-(GPI)-anchored-protein-precursor + mem2emgacpail heparan sulfate => gpi_sig + mem2emgacpail_prot heparan sulfate  (endoplasmic reticulum)
   Genes: PIGS and PIGU and PIGT and PIGK and GPAA1
   MetaNetX MNXR101316

18. MAR08398
   em2emgacpail heparan sulfate + PE-LD pool => 1,2-diacylglycerol-LD-PE pool + gpi heparan sulfate  (endoplasmic reticulum)
   Genes: PIGF or PIGG
   MetaNetX MNXR100527 Closed in the default model.

19. MAR08402
   em2emgacpail heparan sulfate + glycophosphatidylinositol-(GPI)-anchored-protein-precursor => em2emgacpail_prot heparan sulfate + gpi_sig  (endoplasmic reticulum)
   Genes: PIGS and PIGU and PIGT and PIGK and GPAA1

20. MAR08403, EC 3.1.-.-
   em2emgacpail_prot heparan sulfate + H2O => dem2emgacpail_prot heparan sulfate + H+ + palmitate  (endoplasmic reticulum)
   Genes: PGAP1
   MetaNetX MNXR100417

21. MAR08394, EC 2.7.-.-
   m3gacpail heparan sulfate + PE-LD pool => 1,2-diacylglycerol-LD-PE pool + m2emgacpail heparan sulfate  (endoplasmic reticulum)
   Genes: PIGN
   MetaNetX MNXR100503 Closed in the default model.

22. MAR08389, EC 2.4.1.-
   dolichyl-phosphate-D-mannose + m2emgacpail heparan sulfate => dolichyl-phosphate + H+ + m3emgacpail heparan sulfate  (endoplasmic reticulum)
   Genes: PIGZ
   MetaNetX MNXR100521

23. MAR08401
   m3emgacpail heparan sulfate + PE-LD pool => 1,2-diacylglycerol-LD-PE pool + mem2emgacpail heparan sulfate  (endoplasmic reticulum)
   Genes: PIGF or PIGO or PIGG
   MetaNetX MNXR101318

24. MAR08396
   m2emgacpail heparan sulfate + PE-LD pool => 1,2-diacylglycerol-LD-PE pool + em2emgacpail heparan sulfate  (endoplasmic reticulum)
   Genes: PIGF or PIGO or PIGG
   MetaNetX MNXR100518

25. MAR08406
   glycophosphatidylinositol-(GPI)-anchored-protein-precursor + m3gacpail heparan sulfate => gpi_sig + m3gacpail_prot heparan sulfate  (endoplasmic reticulum)
   Genes: PIGS and PIGU and PIGT and PIGK and GPAA1
   MetaNetX MNXR101312

26. MAR08392, EC 2.7.-.-
   m2gacpail heparan sulfate + PE-LD pool => 1,2-diacylglycerol-LD-PE pool + memgacpail heparan sulfate  (endoplasmic reticulum)
   Genes: PIGN
   KEGG R05920; MetaNetX MNXR100496, MNXR109944

27. MAR08388, EC 2.4.1.-
   dolichyl-phosphate-D-mannose + memgacpail heparan sulfate => dolichyl-phosphate + H+ + m2emgacpail heparan sulfate  (endoplasmic reticulum)
   Genes: PIGB
   MetaNetX MNXR96318

28. MAR08391, EC 2.7.-.-
   mgacpail heparan sulfate + PE-LD pool => 1,2-diacylglycerol-LD-PE pool + emgacpail heparan sulfate  (endoplasmic reticulum)
   Genes: PIGN
   MetaNetX MNXR100486 Closed in the default model.

29. MAR08387, EC 2.4.1.-
   dolichyl-phosphate-D-mannose + emgacpail heparan sulfate => dolichyl-phosphate + H+ + memgacpail heparan sulfate  (endoplasmic reticulum)
   Genes: PIGV
   MetaNetX MNXR100516 Closed in the default model.